Pathway: Metabolic pathways - Aminobacter aminovorans (part 10 of 10)
KEGG pathway aak01100
Organism: Aminobacter aminovorans (Prokaryotes > Bacteria > Alphaproteobacteria > Aminobacter)
Derived from the reference map by orthology, which does not show that the pathway is active here.

[Further reactions]
  Nicotinamide-beta-riboside <=> Nicotinamide. Nicotinamide-beta-riboside + Orthophosphate <=> Nicotinamide + alpha-D-Ribose 1-phosphate (R02294, EC 2.4.2.1). Catalysed by purine-nucleoside phosphorylase: AA2016_0127; purine-nucleoside phosphorylase: AA2016_3443.
  Nicotinamide-beta-riboside <=> Nicotinamide D-ribonucleotide. Nicotinamide D-ribonucleotide + H2O <=> Nicotinamide-beta-riboside + Orthophosphate (R02323, EC 3.1.3.5). Catalysed by 5'/3'-nucleotidase: AA2016_3347, AA2016_5943; 5'-nucleotidase / UDP-sugar diphosphatase: AA2016_2031.
  Nicotinamide D-ribonucleotide <=> NAD+. NAD+ + H2O <=> AMP + Nicotinamide D-ribonucleotide (R00103, EC 3.6.1.22, 3.6.1.9). Catalysed by NAD+ diphosphatase: AA2016_5475; nucleoside triphosphate diphosphatase: AA2016_3769.
  Nicotinamide D-ribonucleotide <=> NAD+. ATP + Nicotinamide D-ribonucleotide <=> Diphosphate + NAD+ (R00137, EC 2.7.7.18). Catalysed by nicotinate-nucleotide adenylyltransferase: AA2016_1304.
  Nicotinamide D-ribonucleotide <=> Nicotinate D-ribonucleotide. Nicotinamide D-ribonucleotide + H2O <=> Nicotinate D-ribonucleotide + Ammonia (R02322, EC 3.5.1.42). Catalysed by nicotinamide-nucleotide amidase: AA2016_3780.
  L-Rhamnose <=> L-Rhamnulose (R02437, EC 5.3.1.14). Catalysed by L-rhamnose isomerase / sugar isomerase: AA2016_5522.
  2,4-Diketo-3-deoxy-L-fuconate <=> (S)-Lactate. 2,4-Diketo-3-deoxy-L-fuconate + H2O <=> (S)-Lactate + Pyruvate (R10691, EC 3.7.1.26). Catalysed by 2,4-didehydro-3-deoxy-L-rhamnonate hydrolase: AA2016_0905, AA2016_1098.
  Deoxycytidine <=> Deoxyuridine. Deoxycytidine + H2O <=> Deoxyuridine + Ammonia (R02485, EC 3.5.4.5). Catalysed by cytidine deaminase: AA2016_0128.
  Deoxyuridine <=> dUMP. ATP + Deoxyuridine <=> ADP + dUMP (R02099, EC 2.7.1.21). Catalysed by thymidine kinase: AA2016_2370.
  Deoxyuridine <=> dUMP. dUMP + H2O <=> Deoxyuridine + Orthophosphate (R02102, EC 3.1.3.5, 3.1.3.89). Catalysed by 5'/3'-nucleotidase: AA2016_3347, AA2016_5943; 5'-nucleotidase: AA2016_4581; 5'-nucleotidase / UDP-sugar diphosphatase: AA2016_2031.
  Deoxyuridine <=> Uracil. Deoxyuridine + Orthophosphate <=> Uracil + 2-Deoxy-D-ribose 1-phosphate (R02484, EC 2.4.2.4, 2.4.2.1). Catalysed by thymidine phosphorylase: AA2016_0126; purine-nucleoside phosphorylase: AA2016_0127; purine-nucleoside phosphorylase: AA2016_3443.
  (R)-Lactaldehyde <=> Methylglyoxal. (R)-Lactaldehyde + NAD+ <=> Methylglyoxal + NADH + H+ (R02527, EC 1.1.1.79). Catalysed by glyoxylate/hydroxypyruvate reductase: AA2016_1150, AA2016_5485, AA2016_6193.
  (R)-S-Lactoylglutathione <=> Methylglyoxal. (R)-S-Lactoylglutathione <=> Glutathione + Methylglyoxal (R02530, EC 4.4.1.5). Catalysed by lactoylglutathione lyase: AA2016_1092, AA2016_3280, AA2016_3761.
  beta-D-Fructose 6-phosphate <=> alpha-D-Glucose 6-phosphate. alpha-D-Glucose 6-phosphate <=> beta-D-Fructose 6-phosphate (R02740, EC 5.3.1.9). Catalysed by glucose-6-phosphate isomerase: AA2016_5383.
  2-Deoxy-D-ribose 1-phosphate <=> 2-Deoxy-D-ribose 5-phosphate (R02749, EC 5.4.2.7). Catalysed by phosphopentomutase: AA2016_5502.
  2-Deoxy-D-ribose 5-phosphate <=> D-Glyceraldehyde 3-phosphate. 2-Deoxy-D-ribose 5-phosphate <=> D-Glyceraldehyde 3-phosphate + Acetaldehyde (R01066, EC 4.1.2.4). Catalysed by deoxyribose-phosphate aldolase: AA2016_0471, AA2016_4112.
  2-Deoxy-D-ribose 5-phosphate <=> Deoxyribose. 2-Deoxy-D-ribose 5-phosphate + ADP <=> Deoxyribose + ATP (R02750, EC 2.7.1.15). Catalysed by ribokinase: AA2016_0236, AA2016_4109.
  3-Oxoacyl-[acyl-carrier protein] <=> (3R)-3-Hydroxyacyl-[acyl-carrier protein]. (3R)-3-Hydroxyacyl-[acyl-carrier protein] + NADP+ <=> 3-Oxoacyl-[acyl-carrier protein] + NADPH + H+ (R02767, EC 1.1.1.100). Catalysed by 3-oxoacyl-[acyl-carrier protein] reductase: AA2016_1132, AA2016_2639, AA2016_3753, AA2016_3882, AA2016_4535, AA2016_4586, AA2016_5203.
  (3R)-3-Hydroxyacyl-[acyl-carrier protein] <=> trans-2,3-Dehydroacyl-[acyl-carrier protein]. (3R)-3-Hydroxyacyl-[acyl-carrier protein] <=> trans-2,3-Dehydroacyl-[acyl-carrier protein] + H2O (R10208, EC 4.2.1.59). Catalysed by 3-hydroxyacyl-[acyl-carrier protein] dehydratase / trans-2-decenoyl-[acyl-carrier protein] isomerase: AA2016_0011; 3-hydroxyacyl-[acyl-carrier-protein] dehydratase: AA2016_3813.
  UDP-N-acetylmuramoyl-L-alanine <=> UDP-N-acetylmuramoyl-L-alanyl-D-glutamate. ATP + UDP-N-acetylmuramoyl-L-alanine + D-Glutamate <=> ADP + Orthophosphate + UDP-N-acetylmuramoyl-L-alanyl-D-glutamate (R02783, EC 6.3.2.9). Catalysed by UDP-N-acetylmuramoylalanine--D-glutamate ligase: AA2016_2806.
  UDP-N-acetylmuramoyl-L-alanyl-gamma-D-glutamyl-L-lysine <=> UDPMurNAc(oyl-L-Ala-D-gamma-Glu-L-Lys-D-Ala-D-Ala). ATP + UDP-N-acetylmuramoyl-L-alanyl-gamma-D-glutamyl-L-lysine + D-Alanyl-D-alanine <=> ADP + Orthophosphate + UDPMurNAc(oyl-L-Ala-D-gamma-Glu-L-Lys-D-Ala-D-Ala) (R04573, EC 6.3.2.10). Catalysed by UDP-N-acetylmuramoyl-tripeptide--D-alanyl-D-alanine ligase: AA2016_1996, AA2016_2804.
  UDPMurNAc(oyl-L-Ala-D-gamma-Glu-L-Lys-D-Ala-D-Ala) <=> MurAc(oyl-L-Ala-D-gamma-Glu-L-Lys-D-Ala-D-Ala)-diphospho-undecaprenol. UDPMurNAc(oyl-L-Ala-D-gamma-Glu-L-Lys-D-Ala-D-Ala) + di-trans,poly-cis-Undecaprenyl phosphate <=> UMP + MurAc(oyl-L-Ala-D-gamma-Glu-L-Lys-D-Ala-D-Ala)-diphospho-undecaprenol (R05629, EC 2.7.8.13). Catalysed by phospho-N-acetylmuramoyl-pentapeptide-transferase: AA2016_2805.
  MurAc(oyl-L-Ala-D-gamma-Glu-L-Lys-D-Ala-D-Ala)-diphospho-undecaprenol <=> Undecaprenyl-diphospho-N-acetylmuramoyl-(N-acetylglucosamine)-L-alanyl-gamma-D-glutamyl-L-lysyl-D-alanyl-D-alanine. MurAc(oyl-L-Ala-D-gamma-Glu-L-Lys-D-Ala-D-Ala)-diphospho-undecaprenol + UDP-N-acetyl-alpha-D-glucosamine <=> Undecaprenyl-diphospho-N-acetylmuramoyl-(N-acetylglucosamine)-L-alanyl-gamma-D-glutamyl-L-lysyl-D-alanyl-D-alanine + UDP (R05662, EC 2.4.1.227). Catalysed by UDP-N-acetylglucosamine--N-acetylmuramyl-(pentapeptide) pyrophosphoryl-undecaprenol N-acetylglucosamine transferase: AA2016_2808.
  XTP <=> Xanthosine 5'-phosphate. XTP + H2O <=> Xanthosine 5'-phosphate + Diphosphate (R02720, EC 3.6.1.66). Catalysed by XTP/dITP diphosphohydrolase: AA2016_0095.
  5-Hydroxyindoleacetaldehyde <=> Serotonin. Serotonin + H2O + Oxygen <=> 5-Hydroxyindoleacetaldehyde + Ammonia + Hydrogen peroxide (R02908, EC 1.4.3.4). Catalysed by monoamine oxidase: AA2016_0835, AA2016_3062.
  Pantetheine <=> Pantetheine 4'-phosphate. ATP + Pantetheine <=> ADP + Pantetheine 4'-phosphate (R02971, EC 2.7.1.33). Catalysed by type I pantothenate kinase: AA2016_0775.
  UDP-N-acetylmuramoyl-L-alanine <=> UDP-N-acetylmuramate. ATP + UDP-N-acetylmuramate + L-Alanine <=> ADP + Orthophosphate + UDP-N-acetylmuramoyl-L-alanine (R03193, EC 6.3.2.8). Catalysed by UDP-N-acetylmuramate--alanine ligase: AA2016_2809.
  4-Trimethylammoniobutanal <=> 4-Trimethylammoniobutanoate. 4-Trimethylammoniobutanal + NAD+ + H2O <=> 4-Trimethylammoniobutanoate + NADH + H+ (R03283, EC 1.2.1.3). Catalysed by aldehyde dehydrogenase (NAD+): AA2016_0470, AA2016_1131, AA2016_1866, AA2016_4111, AA2016_5420, AA2016_6178.
  3-Hydroxyphenylacetate <=> 3,4-Dihydroxyphenylacetate. 3-Hydroxyphenylacetate + Oxygen + NADH + H+ <=> 3,4-Dihydroxyphenylacetate + NAD+ + H2O (R03299, EC 1.14.14.9). Catalysed by 4-hydroxyphenylacetate 3-monooxygenase: AA2016_5887.
  L-Hydroxylysine <=> 5-Phosphooxy-L-lysine. GTP + L-Hydroxylysine <=> GDP + 5-Phosphooxy-L-lysine (R03378, EC 2.7.1.81). Catalysed by hydroxylysine kinase: AA2016_6209.
  2-Carboxy-2,5-dihydro-5-oxofuran-2-acetate <=> 2-Oxo-2,3-dihydrofuran-5-acetate. 2-Carboxy-2,5-dihydro-5-oxofuran-2-acetate <=> 2-Oxo-2,3-dihydrofuran-5-acetate + CO2 (R03470, EC 4.1.1.44). Catalysed by 4-carboxymuconolactone decarboxylase: AA2016_1264.
  2',3'-Cyclic AMP <=> 3'-AMP. 2',3'-Cyclic AMP + H2O <=> 3'-AMP (R03537, EC 3.1.4.16). Catalysed by 2',3'-cyclic-nucleotide 2'-phosphodiesterase / 3'-nucleotidase: AA2016_3458; 2',3'-cyclic-nucleotide 2'-phosphodiesterase: AA2016_1447.
  3'-AMP <=> Adenosine. 3'-AMP + H2O <=> Adenosine + Orthophosphate (R01562, EC 3.1.3.6). Catalysed by 2',3'-cyclic-nucleotide 2'-phosphodiesterase / 3'-nucleotidase: AA2016_3458; 5'/3'-nucleotidase: AA2016_3347, AA2016_5943.
  2',3'-Cyclic UMP <=> 3'-UMP. 2',3'-Cyclic UMP + H2O <=> 3'-UMP (R03538, EC 3.1.4.16). Catalysed by 2',3'-cyclic-nucleotide 2'-phosphodiesterase / 3'-nucleotidase: AA2016_3458; 2',3'-cyclic-nucleotide 2'-phosphodiesterase: AA2016_1447.
  3'-UMP <=> Uridine. 3'-UMP + H2O <=> Uridine + Orthophosphate (R01877, EC 3.1.3.6). Catalysed by 2',3'-cyclic-nucleotide 2'-phosphodiesterase / 3'-nucleotidase: AA2016_3458; 5'/3'-nucleotidase: AA2016_3347, AA2016_5943.
  Carbamate <=> Carbamoyl phosphate. ATP + Carbamate <=> ADP + Carbamoyl phosphate (R01395, EC 2.7.2.2, 6.3.5.5). Catalysed by carbamate kinase: AA2016_3208, AA2016_3217; carbamoyl-phosphate synthase large subunit: AA2016_2550; carbamoyl-phosphate synthase small subunit: AA2016_2572.
  L-Selenocysteine <=> L-Alanine + Hydrogen selenide. L-Selenocysteine + Reduced acceptor <=> Hydrogen selenide + L-Alanine + Acceptor (R03599, EC 4.4.1.16). Catalysed by cysteine desulfurase / selenocysteine lyase: AA2016_3939.
  2-Dehydro-3-deoxy-L-fuconate <=> L-Fuconate. L-Fuconate <=> 2-Dehydro-3-deoxy-L-fuconate + H2O (R03688, EC 4.2.1.68). Catalysed by L-fuconate dehydratase: AA2016_0904.
  Aminoacetone <=> Methylglyoxal. Aminoacetone + H2O + Oxygen <=> Methylglyoxal + Ammonia + Hydrogen peroxide (R02529, EC 1.4.3.4). Catalysed by monoamine oxidase: AA2016_0835, AA2016_3062.
  Phylloquinone <=> Phylloquinol. Phylloquinone + NADH + H+ <=> Phylloquinol + NAD+ (R03816, EC 1.6.5.2). Catalysed by NAD(P)H dehydrogenase (quinone): AA2016_4619; NAD(P)H dehydrogenase (quinone): AA2016_1949, AA2016_3265, AA2016_6084.
  Glutaminyl-tRNA <=> L-Glutamyl-tRNA(Gln). Glutaminyl-tRNA + L-Glutamate + Orthophosphate + ADP <=> L-Glutamyl-tRNA(Gln) + L-Glutamine + ATP + H2O (R03905, EC 6.3.5.7). Catalysed by aspartyl-tRNA(Asn)/glutamyl-tRNA(Gln) amidotransferase subunit A: AA2016_2723, AA2016_3846, AA2016_6150, AA2016_6378; aspartyl-tRNA(Asn)/glutamyl-tRNA(Gln) amidotransferase subunit B: AA2016_3297; aspartyl-tRNA(Asn)/glutamyl-tRNA(Gln) amidotransferase subunit C: AA2016_3847.
  2',3'-Cyclic CMP <=> 3'-CMP. 2',3'-Cyclic CMP + H2O <=> 3'-CMP (R03929, EC 3.1.4.16). Catalysed by 2',3'-cyclic-nucleotide 2'-phosphodiesterase / 3'-nucleotidase: AA2016_3458; 2',3'-cyclic-nucleotide 2'-phosphodiesterase: AA2016_1447.
  3'-CMP <=> Cytidine. 3'-CMP + H2O <=> Cytidine + Orthophosphate (R02370, EC 3.1.3.6). Catalysed by 2',3'-cyclic-nucleotide 2'-phosphodiesterase / 3'-nucleotidase: AA2016_3458; 5'/3'-nucleotidase: AA2016_3347, AA2016_5943.
  Chloranil <=> Tetrachlorohydroquinone. Tetrachlorohydroquinone + NAD+ <=> Chloranil + NADH + H+ (R11585, EC 1.1.1.404). Catalysed by tetrachlorobenzoquinone reductase: AA2016_5653.
  2-Hydroxyglutarate <=> 2-Hydroxyglutaryl-CoA. Acetyl-CoA + 2-Hydroxyglutarate <=> Acetate + 2-Hydroxyglutaryl-CoA (R04000, EC 2.8.3.12). Catalysed by glutaconate CoA-transferase, subunit A: AA2016_5229; glutaconate CoA-transferase, subunit B: AA2016_3652, AA2016_5228.
  3-Hydroxyisovaleryl-CoA <=> 3-Methylcrotonyl-CoA. 3-Hydroxyisovaleryl-CoA <=> 3-Methylcrotonyl-CoA + H2O (R04137, EC 4.2.1.17). Catalysed by enoyl-CoA hydratase: AA2016_5504; 3-hydroxyacyl-CoA dehydrogenase / enoyl-CoA hydratase / 3-hydroxybutyryl-CoA epimerase: AA2016_5324.
  2-Aminoethylphosphonate <=> Phosphonoacetaldehyde. 2-Aminoethylphosphonate + Pyruvate <=> Phosphonoacetaldehyde + L-Alanine (R04152, EC 2.6.1.37). Catalysed by 2-aminoethylphosphonate-pyruvate transaminase: AA2016_5849.
  (2S,3S)-3-Hydroxy-2-methylbutanoyl-CoA <=> 2-Methylacetoacetyl-CoA. (2S,3S)-3-Hydroxy-2-methylbutanoyl-CoA + NAD+ <=> 2-Methylacetoacetyl-CoA + NADH + H+ (R04203, EC 1.1.1.35). Catalysed by 3-hydroxyacyl-CoA dehydrogenase / enoyl-CoA hydratase / 3-hydroxybutyryl-CoA epimerase: AA2016_5324.
  (2S,3S)-3-Hydroxy-2-methylbutanoyl-CoA <=> 2-Methylbut-2-enoyl-CoA. (2S,3S)-3-Hydroxy-2-methylbutanoyl-CoA <=> 2-Methylbut-2-enoyl-CoA + H2O (R04204, EC 4.2.1.17). Catalysed by enoyl-CoA hydratase: AA2016_5504; 3-hydroxyacyl-CoA dehydrogenase / enoyl-CoA hydratase / 3-hydroxybutyryl-CoA epimerase: AA2016_5324.
  2-Methylbut-2-enoyl-CoA <=> (S)-2-Methylbutanoyl-CoA. (S)-2-Methylbutanoyl-CoA + Acceptor <=> 2-Methylbut-2-enoyl-CoA + Reduced acceptor (R03172, EC 1.3.8.7). Catalysed by acyl-CoA dehydrogenase: AA2016_1881, AA2016_3651, AA2016_5728.
  trans-3-Hydroxy-L-proline <=> 1-Pyrroline-2-carboxylate. trans-3-Hydroxy-L-proline <=> 1-Pyrroline-2-carboxylate + H2O (R04374, EC 4.2.1.77). Catalysed by trans-L-3-hydroxyproline dehydratase: AA2016_5690.
  3-(3-Hydroxyphenyl)propanoic acid <=> 3-(2,3-Dihydroxyphenyl)propanoate. 3-(3-Hydroxyphenyl)propanoic acid + Oxygen + NADH + H+ <=> 3-(2,3-Dihydroxyphenyl)propanoate + H2O + NAD+ (R06786, EC 1.14.13.127). Catalysed by 3-(3-hydroxy-phenyl)propionate hydroxylase: AA2016_6097, AA2016_6581, AA2016_6624.
  Phenylpropanoate <=> cis-3-(Carboxy-ethyl)-3,5-cyclo-hexadiene-1,2-diol. Phenylpropanoate + Oxygen + NADH + H+ <=> cis-3-(Carboxy-ethyl)-3,5-cyclo-hexadiene-1,2-diol + NAD+ (R06782, EC 1.14.12.19). Catalysed by 3-phenylpropionate/trans-cinnamate dioxygenase ferredoxin reductase component: AA2016_0502, AA2016_1169, AA2016_1196, AA2016_2135, AA2016_5380; 3-phenylpropionate/trans-cinnamate dioxygenase ferredoxin component: AA2016_2136.
  5-Hydroxyindoleacetaldehyde <=> 5-Hydroxyindoleacetate. 5-Hydroxyindoleacetaldehyde + NAD+ + H2O <=> 5-Hydroxyindoleacetate + H+ + NADH (R04903, EC 1.2.1.3). Catalysed by aldehyde dehydrogenase (NAD+): AA2016_0470, AA2016_1131, AA2016_1866, AA2016_4111, AA2016_5420, AA2016_6178.
  5-Hydroxykynurenamine <=> 4,6-Dihydroxyquinoline. 5-Hydroxykynurenamine + H2O + Oxygen <=> 4,6-Dihydroxyquinoline + Ammonia + Hydrogen peroxide + H2O (R04908, EC 1.4.3.4). Catalysed by monoamine oxidase: AA2016_0835, AA2016_3062.
  5-Hydroxykynurenamine <=> 5-Hydroxykynurenine. 5-Hydroxykynurenamine + CO2 <=> 5-Hydroxykynurenine (R04909, EC 4.1.1.28). Catalysed by aromatic-L-amino-acid/L-tryptophan decarboxylase: AA2016_3714.
  Se-Methyl-L-selenocysteine <=> Methaneselenol. Se-Methyl-L-selenocysteine + H2O <=> Pyruvate + Ammonia + Methaneselenol (R09366, EC 4.4.1.1). Catalysed by cystathionine gamma-lyase: AA2016_0567, AA2016_2798.
  L-Selenocystathionine <=> Selenohomocysteine. L-Selenocystathionine + H2O <=> Selenohomocysteine + Ammonia + Pyruvate (R04941, EC 4.4.1.13). Catalysed by cysteine-S-conjugate beta-lyase: AA2016_4239, AA2016_6144; cysteine-S-conjugate beta-lyase: AA2016_4478.
  Selenohomocysteine <=> L-Selenomethionine. Selenohomocysteine + 5-Methyltetrahydropteroyltri-L-glutamate <=> L-Selenomethionine + Tetrahydropteroyltri-L-glutamate (R09365, EC 2.1.1.13). Catalysed by 5-methyltetrahydrofolate--homocysteine methyltransferase: AA2016_0187, AA2016_3011, AA2016_3033.
  L-Selenomethionine <=> Methaneselenol. L-Selenomethionine + H2O <=> Methaneselenol + Ammonia + 2-Oxobutanoate (R04770, EC 4.4.1.1). Catalysed by cystathionine gamma-lyase: AA2016_0567, AA2016_2798.
  L-Selenomethionine <=> Selenomethionyl-tRNA(Met). ATP + L-Selenomethionine + tRNA(Met) <=> AMP + Diphosphate + Selenomethionyl-tRNA(Met) (R04773, EC 6.1.1.10). Catalysed by methionyl-tRNA synthetase: AA2016_3540.
  2',3'-Cyclic GMP <=> Guanosine 3'-phosphate. 2',3'-Cyclic GMP + H2O <=> Guanosine 3'-phosphate (R05135, EC 3.1.4.16). Catalysed by 2',3'-cyclic-nucleotide 2'-phosphodiesterase / 3'-nucleotidase: AA2016_3458; 2',3'-cyclic-nucleotide 2'-phosphodiesterase: AA2016_1447.
  Guanosine 3'-phosphate <=> Guanosine. Guanosine 3'-phosphate + H2O <=> Guanosine + Orthophosphate (R02148, EC 3.1.3.6). Catalysed by 2',3'-cyclic-nucleotide 2'-phosphodiesterase / 3'-nucleotidase: AA2016_3458; 5'/3'-nucleotidase: AA2016_3347, AA2016_5943.
  trans-3-Chloroacrylic acid <=> trans-3-Chloroallyl aldehyde. trans-3-Chloroallyl aldehyde + H2O <=> trans-3-Chloroacrylic acid + 2 H+ (R05237, EC 1.2.1.3). Catalysed by aldehyde dehydrogenase (NAD+): AA2016_0470, AA2016_1131, AA2016_1866, AA2016_4111, AA2016_5420, AA2016_6178.
  trans-3-Chloroallyl aldehyde <=> trans-3-Chloro-2-propene-1-ol. trans-3-Chloro-2-propene-1-ol + NAD+ <=> trans-3-Chloroallyl aldehyde + NADH + H+ (R05233, EC 1.1.1.1). Catalysed by S-(hydroxymethyl)glutathione dehydrogenase / alcohol dehydrogenase: AA2016_1680, AA2016_3423; alcohol dehydrogenase, propanol-preferring: AA2016_3227, AA2016_5470.
  trans-3-Chloro-2-propene-1-ol <=> trans-1,3-Dichloropropene. trans-1,3-Dichloropropene + H2O <=> trans-3-Chloro-2-propene-1-ol + Hydrochloric acid (R05367, EC 3.8.1.5). Catalysed by haloalkane dehalogenase: AA2016_0996.
  cis-3-Chloroacrylic acid <=> cis-3-Chloroallyl aldehyde. cis-3-Chloroallyl aldehyde + H2O <=> cis-3-Chloroacrylic acid + 2 H+ (R05238, EC 1.2.1.3). Catalysed by aldehyde dehydrogenase (NAD+): AA2016_0470, AA2016_1131, AA2016_1866, AA2016_4111, AA2016_5420, AA2016_6178.
  cis-3-Chloroallyl aldehyde <=> cis-3-Chloro-2-propene-1-ol. cis-3-Chloro-2-propene-1-ol + NAD+ <=> cis-3-Chloroallyl aldehyde + NADH + H+ (R05234, EC 1.1.1.1). Catalysed by S-(hydroxymethyl)glutathione dehydrogenase / alcohol dehydrogenase: AA2016_1680, AA2016_3423; alcohol dehydrogenase, propanol-preferring: AA2016_3227, AA2016_5470.
  cis-3-Chloro-2-propene-1-ol <=> cis-1,3-Dichloropropene. cis-1,3-Dichloropropene + H2O <=> cis-3-Chloro-2-propene-1-ol + Hydrochloric acid (R05368, EC 3.8.1.5). Catalysed by haloalkane dehalogenase: AA2016_0996.
  Chloroacetic acid <=> Chloroacetaldehyde. Chloroacetaldehyde + NAD+ + H2O <=> Chloroacetic acid + NADH + H+ (R05286, EC 1.2.1.3). Catalysed by aldehyde dehydrogenase (NAD+): AA2016_0470, AA2016_1131, AA2016_1866, AA2016_4111, AA2016_5420, AA2016_6178.
  2-Chloroethanol <=> 1,2-Dichloroethane. 1,2-Dichloroethane + H2O <=> 2-Chloroethanol + Hydrochloric acid (R05284, EC 3.8.1.5). Catalysed by haloalkane dehalogenase: AA2016_0996.
  Chloroacetic acid <=> Glycolate. Chloroacetic acid + H2O <=> Glycolate + Hydrochloric acid (R05287, EC 3.8.1.2). Catalysed by 2-haloacid dehalogenase: AA2016_4716, AA2016_6175, AA2016_6208.
  4-Chlorocatechol <=> 5-Chloro-2-hydroxymuconic semialdehyde. 4-Chlorocatechol + Oxygen <=> 5-Chloro-2-hydroxymuconic semialdehyde (R05406, EC 1.13.11.2). Catalysed by catechol 2,3-dioxygenase: AA2016_3149.
  Cobalt-precorrin 3 <=> Cobalt-precorrin 4. Cobalt-precorrin 3 + S-Adenosyl-L-methionine <=> Cobalt-precorrin 4 + S-Adenosyl-L-homocysteine (R05809, EC 2.1.1.131). Catalysed by precorrin-3B C17-methyltransferase / cobalt-factor III methyltransferase: AA2016_2919.
  D-Sorbitol <=> Sorbitol 6-phosphate. Protein N(pi)-phospho-L-histidine + D-Sorbitol <=> Protein histidine + Sorbitol 6-phosphate (R05820, EC 2.7.1.198). Catalysed by glucitol/sorbitol PTS system EIIA component: AA2016_5933; glucitol/sorbitol PTS system EIIB component: AA2016_5932; glucitol/sorbitol PTS system EIIC component: AA2016_5931.
  L-Allothreonine <=> Glycine. L-Allothreonine <=> Glycine + Acetaldehyde (R06171, EC 4.1.2.48). Catalysed by threonine aldolase: AA2016_2016, AA2016_6200.
  (R,R)-Tartaric acid <=> 2-Hydroxy-3-oxosuccinate. (R,R)-Tartaric acid + NAD+ <=> 2-Hydroxy-3-oxosuccinate + NADH + H+ (R06180, EC 1.1.1.93). Catalysed by tartrate dehydrogenase/decarboxylase / D-malate dehydrogenase: AA2016_6046, AA2016_6202.
  3-Fluoro-cis,cis-muconate <=> 4-Fluoromuconolactone (R08116, EC 5.5.1.1). Catalysed by muconate cycloisomerase: AA2016_5619.
  1D-chiro-Inositol <=> 1-Keto-D-chiro-inositol. 1D-chiro-Inositol + NAD+ <=> 1-Keto-D-chiro-inositol + NADH + H+ (R09951, EC 1.1.1.369). Catalysed by myo-inositol 2-dehydrogenase / D-chiro-inositol 1-dehydrogenase: AA2016_2143.
  1-Keto-D-chiro-inositol <=> 2,4,6/3,5-Pentahydroxycyclohexanone (R09952, EC 5.3.99.11). Catalysed by 2-keto-myo-inositol isomerase: AA2016_2139.
  Biotin sulfoxide <=> Biotin. Biotin sulfoxide + NADPH + H+ <=> Biotin + NADP+ + H2O (R10127, EC 1.-.-.-). Catalysed by biotin/methionine sulfoxide reductase: AA2016_0633, AA2016_6593.
  2-Dehydro-3-deoxy-L-fuconate <=> 2,4-Diketo-3-deoxy-L-fuconate. 2-Dehydro-3-deoxy-L-fuconate + NAD+ <=> 2,4-Diketo-3-deoxy-L-fuconate + NADH + H+ (R10690, EC 1.1.1.434). Catalysed by 2-dehydro-3-deoxy-L-fuconate 4-dehydrogenase: AA2016_0910.
  Propane <=> Propan-2-ol. Propane + NADH + H+ + Oxygen <=> Propan-2-ol + NAD+ + H2O (R10702, EC 1.14.13.227). Catalysed by propane 2-monooxygenase large subunit: AA2016_6223; propane 2-monooxygenase small subunit: AA2016_6220; propane monooxygenase reductase component: AA2016_6221; propane monooxygenase coupling protein: AA2016_6219.
  Propan-2-ol <=> Acetone. Propan-2-ol + NAD+ <=> Acetone + NADH + H+ (R10703, EC 1.1.1.-). Catalysed by NAD+-dependent secondary alcohol dehydrogenase Adh1: AA2016_6229.
  (S)-2-Aminobutanoate <=> 2-Oxobutanoate. (S)-2-Aminobutanoate + 2-Oxoglutarate <=> 2-Oxobutanoate + L-Glutamate (R10991, EC 2.6.1.42). Catalysed by branched-chain amino acid aminotransferase: AA2016_2440, AA2016_4715.
  (S)-2-Aminobutanoate <=> gamma-L-Glutamyl-L-2-aminobutyrate. ATP + L-Glutamate + (S)-2-Aminobutanoate <=> ADP + Orthophosphate + gamma-L-Glutamyl-L-2-aminobutyrate (R10993, EC 6.3.2.2). Catalysed by glutamate---cysteine ligase: AA2016_5163.
  gamma-L-Glutamyl-L-2-aminobutyrate <=> Ophthalmate. ATP + gamma-L-Glutamyl-L-2-aminobutyrate + Glycine <=> ADP + Orthophosphate + Ophthalmate (R10994, EC 6.3.2.3). Catalysed by glutathione synthase: AA2016_0719, AA2016_6368.
  H. pylori KDO2-lipid IVA <=> Stearoyl-KDO2-lipid IVA. Octadecanoyl-[acyl-carrier protein] + H. pylori KDO2-lipid IVA <=> Stearoyl-KDO2-lipid IVA + Acyl-carrier protein (R12193, EC 2.3.1.-). Catalysed by Kdo2-lipid IVA lauroyltransferase/acyltransferase: AA2016_3067.
  Acyl-[acyl-carrier protein] <=> Acyl phosphate. Acyl-[acyl-carrier protein] + Orthophosphate <=> Acyl phosphate + Acyl-carrier protein (R12240, EC 2.3.1.274). Catalysed by phosphate acyltransferase: AA2016_4041.
  beta-L-Fucopyranose <=> L-Fucono-1,5-lactone. beta-L-Fucopyranose + NADP+ <=> L-Fucono-1,5-lactone + NADPH + H+ (R13105, EC 1.1.1.435). Catalysed by L-fucose dehydrogenase: AA2016_0903.
  Acyl-[acyl-carrier protein] + Malonyl-[acyl-carrier protein] <=> 3-Oxoacyl-[acyl-carrier protein] + CO2 + Acyl-carrier protein (R02768, EC 2.3.1.179, 2.3.1.41). Catalysed by 3-oxoacyl-[acyl-carrier-protein] synthase I: AA2016_0012, AA2016_3612; 3-oxoacyl-[acyl-carrier-protein] synthase II: AA2016_3069, AA2016_3070, AA2016_4533.
  1,3,4,6-Tetrachloro-1,4-cyclohexadiene + H2O <=> 2,4,5-Trichloro-2,5-cyclohexadiene-1-ol + Hydrochloric acid (R05369, EC 3.8.1.5). Catalysed by haloalkane dehalogenase: AA2016_0996.
  2,4,5-Trichloro-2,5-cyclohexadiene-1-ol + H2O <=> 2,5-Dichloro-2,5-cyclohexadiene-1,4-diol + Hydrochloric acid (R05370, EC 3.8.1.5). Catalysed by haloalkane dehalogenase: AA2016_0996.

[Other genes on the map]
  AA2016_0819: peptidase S41 [K00404; EC 7.1.1.9]
  AA2016_4988: Cbb3-type cytochrome c oxidase subunit I [K00404; EC 7.1.1.9]
  AA2016_0818: peptidase S41 [K00405]
  AA2016_4989: Cbb3-type cytochrome c oxidase subunit II [K00405]
  AA2016_0816: cytochrome CBB3 [K00406]
  AA2016_4991: Cbb3-type cytochrome c oxidase subunit [K00406]
  AA2016_0817: Cbb3-type cytochrome oxidase, subunit 3 [K00407]
  AA2016_4990: Cbb3-type cytochrome oxidase component [K00407]
  AA2016_2407: ubiquinol-cytochrome C reductase [K00411; EC 7.1.1.8]
  AA2016_2408: cytochrome B [K00412]
  AA2016_2409: ribosomal protein P2 [K00413]
  AA2016_1693: F0F1 ATP synthase subunit A [K02108]
  AA2016_4893: F0F1 ATP synthase subunit A [K02108]
  AA2016_4890: F0F1 ATP synthase subunit B [K02109]
  AA2016_4891: hypothetical protein [K02109]
  AA2016_4892: H+ transporting two-sector ATPase C subunit [K02110]
  AA2016_1281: F0F1 ATP synthase subunit alpha [K02111; EC 7.1.2.2, 7.2.2.1]
  AA2016_1283: ATP synthase subunit beta [K02112; EC 7.1.2.2, 7.2.2.1]
  AA2016_1280: F0F1 ATP synthase subunit delta [K02113]
  AA2016_1284: F0F1 ATP synthase subunit epsilon [K02114]
  AA2016_1282: F0F1 ATP synthase subunit gamma [K02115]
  AA2016_4835: cytochrome C oxidase assembly protein [K02258]
  AA2016_1653: cytochrome C oxidase [K02274; EC 7.1.1.9]
  AA2016_4838: cytochrome C oxidase subunit I [K02274; EC 7.1.1.9]
  AA2016_1652: cytochrome C oxidase [K02275; EC 7.1.1.9]
  AA2016_4839: cytochrome C oxidase subunit II [K02275; EC 7.1.1.9]
  AA2016_6354: Cytochrome c oxidase subunit II [K02275; EC 7.1.1.9]
  AA2016_1654: cytochrome C oxidase [K02276; EC 7.1.1.9]
  AA2016_1655: bb3-type cytochrome oxidase subunit IV [K02276; EC 7.1.1.9]
  AA2016_4834: cytochrome B562 [K02276; EC 7.1.1.9]
  AA2016_1656: cytochrome C oxidase subunit IV [K02277; EC 7.1.1.9]
  AA2016_0912: ribose ABC transporter [K02431; EC 5.1.3.29]
  AA2016_4749: transporter [K02431; EC 5.1.3.29]
  AA2016_5200: Blue (Type 1) copper domain [K02638]
  AA2016_2196: Penicillin-binding protein 3 [K03587; EC 3.4.16.4]
  AA2016_2802: cell division protein [K03587; EC 3.4.16.4]
  AA2016_1353: peptidoglycan transglycosylase [K03814; EC 2.4.99.28]
  AA2016_4091: Vanillate O-demethylase oxidoreductase [K03863]
  AA2016_0263: NADH dehydrogenase [K03885; EC 1.6.5.9]
  AA2016_0279: penicillin-binding protein 1A [K05366; EC 2.4.99.28, 3.4.16.4]
  AA2016_2195: penicillin-binding protein [K05366; EC 2.4.99.28, 3.4.16.4]
  AA2016_3465: penicillin-binding protein 1A [K05366; EC 2.4.99.28, 3.4.16.4]
  AA2016_4692: penicillin-binding protein 1A [K05366; EC 2.4.99.28, 3.4.16.4]
  AA2016_2740: penicillin-binding protein [K05367; EC 2.4.99.28]
  AA2016_0420: hypothetical protein [K07258; EC 3.4.16.4]
  AA2016_3543: D-alanyl-D-alanine carboxypeptidase [K07258; EC 3.4.16.4]
  AA2016_3839: D-alanyl-D-alanine carboxypeptidase [K07258; EC 3.4.16.4]
  AA2016_1657: cytochrome C [K08738]
  AA2016_4373: Cysteine desulfurase [K08738]
  AA2016_5479: hypothetical protein [K08738]
  AA2016_6353: Cytochrome B561 [K15408; EC 7.1.1.9]
  AA2016_5019: Putative lipid carrier protein-like protein [K24843]
  AA2016_3983: 2-heptyl-3-hydroxy-4(1H)-quinolone synthase [K29171; EC 1.14.13.182]

[Modules complete in this genome]
  Valine/isoleucine biosynthesis, pyruvate => valine / 2-oxobutanoate => isoleucine (M00019)
  Serine biosynthesis, glycerate-3P => serine (M00020)
  Cysteine biosynthesis, serine => cysteine (M00021)
  Shikimate pathway, phosphoenolpyruvate + erythrose-4P => chorismate (M00022)
  Tryptophan biosynthesis, chorismate => tryptophan (M00023)
  Histidine biosynthesis, PRPP => histidine (M00026)
  Ornithine biosynthesis, glutamate => ornithine (M00028)
  Methionine degradation (M00035)
  Pyrimidine degradation, uracil => beta-alanine, thymine => 3-aminoisobutanoate (M00046)
  De novo purine biosynthesis, PRPP + glutamine => IMP (M00048)
  Adenine ribonucleotide biosynthesis, IMP => ADP,ATP (M00049)
  Guanine ribonucleotide biosynthesis, IMP => GDP,GTP (M00050)
  Pyrimidine ribonucleotide biosynthesis, UMP => UDP/UTP,CDP/CTP (M00052)
  Cytochrome c oxidase, cbb3-type (M00156)
  Polyamine biosynthesis, arginine => ornithine => putrescine (M00134)
  Ectoine biosynthesis, aspartate => ectoine (M00033)
  Deoxyribonucleotide biosynthesis, ADP/GDP/CDP/UDP => dATP/dGTP/dCTP/dUTP (M00053)
  beta-Oxidation, acyl-CoA synthesis (M00086)
  GABA biosynthesis, eukaryotes, putrescine => GABA (M00135)
  C1-unit interconversion, prokaryotes (M00140)
  Cysteine biosynthesis, homocysteine + serine => cysteine (M00338)
  Histidine degradation, histidine => N-formiminoglutamate => glutamate (M00045)
  NADH:quinone oxidoreductase, prokaryotes (M00144)
  Succinate dehydrogenase, prokaryotes (M00149)
  Citrate cycle, first carbon oxidation, oxaloacetate => 2-oxoglutarate (M00010)
  Citrate cycle, second carbon oxidation, 2-oxoglutarate => oxaloacetate (M00011)
  Glyoxylate cycle (M00012)
  Glycolysis, core module involving three-carbon compounds (M00002)
  Gluconeogenesis, oxaloacetate => fructose-6P (M00003)
  Pentose phosphate pathway (Pentose phosphate cycle) (M00004)
  PRPP biosynthesis, ribose-5P => PRPP (M00005)
  Pentose phosphate pathway, oxidative phase, glucose-6P => ribulose-5P (M00006)
  Glycolysis (Embden-Meyerhof pathway), glucose => pyruvate (M00001)
  NAD biosynthesis, aspartate => quinolinate => NAD (M00115)
  Glutathione biosynthesis, glutamate => glutathione (M00118)
  Pantothenate biosynthesis, valine/L-aspartate => pantothenate (M00119)
  Pentose phosphate pathway, non-oxidative phase, fructose-6P => ribose-5P (M00007)
  Entner-Doudoroff pathway, glucose-6P => glyceraldehyde-3P + pyruvate (M00008)
  Citrate cycle (TCA cycle, Krebs cycle) (M00009)
  Proline biosynthesis, glutamate => proline (M00015)
  Lysine biosynthesis, succinyl-DAP pathway, aspartate => lysine (M00016)
  Threonine biosynthesis, aspartate => homoserine => threonine (M00018)
  Coenzyme A biosynthesis, pantothenate => CoA (M00120)
  Biotin biosynthesis, pimeloyl-ACP/CoA => biotin (M00123)
  Propanoyl-CoA metabolism, propanoyl-CoA => succinyl-CoA (M00741)
  Assimilatory sulfate reduction, sulfate => H2S (M00176)
  Denitrification, nitrate => nitrogen (M00529)
  Cytochrome bc1 complex respiratory unit (M00151)
  Cytochrome c oxidase, prokaryotes (M00155)
  UDP-Glc biosynthesis, Glc => UDP-Glc (M00549)
  Galactonate degradation, De Ley-Doudoroff pathway, galactonate => glycerate-3P (M00552)
  Betaine biosynthesis, choline => betaine (M00555)
  Glycine cleavage system (M00621)
  Assimilatory nitrate reduction, nitrate => ammonia (M00531)
  Isoleucine biosynthesis, threonine => 2-oxobutanoate => isoleucine (M00570)
  F-type ATPase, prokaryotes and chloroplasts (M00157)
  Phosphate acetyltransferase-acetate kinase pathway, acetyl-CoA => acetate (M00579)
  Leucine biosynthesis, 2-oxoisovalerate => 2-oxoisocaproate (M00432)
  Fatty acid biosynthesis, initiation (M00082)
  Fatty acid biosynthesis, elongation (M00083)
  CAM (Crassulacean acid metabolism), dark (M00168)
  Pyruvate oxidation, pyruvate => acetyl-CoA (M00307)
  beta-Oxidation (M00087)
  Phosphatidylcholine (PC) biosynthesis, PE => PC (M00091)
  Phosphatidylethanolamine (PE) biosynthesis, PA => PS => PE (M00093)
  CAM (Crassulacean acid metabolism), light (M00169)
  Arginine biosynthesis, ornithine => arginine (M00844)
  dTDP-L-Rha biosynthesis, Glc-1P => dTDP-L-Rha (M00793)
  Glycogen biosynthesis, glucose-1P => glycogen/starch (M00854)
  Lipoic acid biosynthesis, plants and bacteria, octanoyl-ACP => dihydrolipoyl-E2/H (M00881)
  Molybdenum cofactor biosynthesis, GTP => molybdenum cofactor (M00880)
  Pyrimidine deoxyribonucleotide biosynthesis, UDP => dTTP (M00938)
  Betaine degradation, bacteria, betaine => pyruvate (M00975)
  Proline degradation, proline => glutamate (M00970)
  Guanine ribonucleotide degradation, GMP => Urate (M00959)
  Cobalamin biosynthesis, aerobic, uroporphyrinogen III => precorrin 2 => cobyrinate a,c-diamide (M00925)
  UDP-GlcNAc biosynthesis, prokaryotes, Fru-6P => UDP-GlcNAc (M00909)
  Adenine ribonucleotide degradation, AMP => Urate (M00958)
  UDP-MurNAc biosynthesis, Fru-6P => UDP-MurNAc (M00995)
  GDP-L-Fuc biosynthesis, GDP-Man => GDP-L-Fuc (M01016)
  UDP-GlcA/GalA biosynthesis, UDP-Glc => UDP-GlcA => UDP-GalA (M00999)
  UDP-MurNAc biosynthesis, anhMurNAc => UDP-MurNAc (M00996)

[Related pathways]
  Glycolysis / Gluconeogenesis; Citrate cycle (TCA cycle); Pentose phosphate pathway; Pentose and glucuronate interconversions; Fructose and mannose metabolism; Galactose metabolism; Ascorbate and aldarate metabolism; Fatty acid biosynthesis; Fatty acid degradation; Ubiquinone and other terpenoid-quinone biosynthesis; Oxidative phosphorylation; Arginine biosynthesis; Purine metabolism; Pyrimidine metabolism; Alanine, aspartate and glutamate metabolism; Glycine, serine and threonine metabolism; Monobactam biosynthesis; Cysteine and methionine metabolism; Valine, leucine and isoleucine degradation; Valine, leucine and isoleucine biosynthesis; Lysine biosynthesis; Lysine degradation; Arginine and proline metabolism; Carbapenem biosynthesis; Histidine metabolism; Tyrosine metabolism; Phenylalanine metabolism; Chlorocyclohexane and chlorobenzene degradation; Benzoate degradation; Fluorobenzoate degradation; Tryptophan metabolism; Phenylalanine, tyrosine and tryptophan biosynthesis; Novobiocin biosynthesis; Phenazine biosynthesis; beta-Alanine metabolism; Taurine and hypotaurine metabolism; Phosphonate and phosphinate metabolism; Selenocompound metabolism; Cyanoamino acid metabolism; D-Amino acid metabolism; Glutathione metabolism; Starch and sucrose metabolism; Amino sugar and nucleotide sugar metabolism; Streptomycin biosynthesis; Polyketide sugar unit biosynthesis; Acarbose and validamycin biosynthesis; Lipopolysaccharide biosynthesis; O-Antigen nucleotide sugar biosynthesis; Exopolysaccharide biosynthesis; Peptidoglycan biosynthesis; Teichoic acid biosynthesis; Glycerolipid metabolism; Inositol phosphate metabolism; Glycerophospholipid metabolism; Pyruvate metabolism; Dioxin degradation; Xylene degradation; Toluene degradation; Chloroalkane and chloroalkene degradation; Naphthalene degradation; Aminobenzoate degradation; Glyoxylate and dicarboxylate metabolism; Propanoate metabolism; Styrene degradation; Butanoate metabolism; C5-Branched dibasic acid metabolism; One carbon pool by folate; Methane metabolism; Carbon fixation by Calvin cycle; Other carbon fixation pathways; Thiamine metabolism; Riboflavin metabolism; Vitamin B6 metabolism; Nicotinate and nicotinamide metabolism; Pantothenate and CoA biosynthesis; Biotin metabolism; Lipoic acid metabolism; Folate biosynthesis; Porphyrin metabolism; Terpenoid backbone biosynthesis; Carotenoid biosynthesis; Pinene, camphor and geraniol degradation; Nitrogen metabolism; Sulfur metabolism; Caprolactam degradation; Biosynthesis of various plant secondary metabolites; Biosynthesis of unsaturated fatty acids; Biosynthesis of siderophore group nonribosomal peptides; Biosynthesis of enediyne antibiotics
